One subsystem of Lactobacillus casei DSM 20011 = JCM 1134 (Tjmoutinho/Lactobacillus), a genome-scale metabolic model of Lacticaseibacillus casei DSM 20011 = JCM 1134 = ATCC 393: 18 reactions and 25 genes.
The model file names no subsystems; reactions are grouped by the subsystem or pathway that their identifiers have in BiGG, VMH, KEGG or MetaCyc, so a group may be only a fragment of its pathway.

1. beta-D-Glucose:NAD+ 1-oxoreductase, EC 1.1.1.118, 1.1.1.47
   NAD + beta-D-Glucose <=> NADH + H+ + Gluconolactone  (cytosol)
   Genes: 1423732_._4_._peg_._250 or 1423732_._4_._peg_._250

2. beta-D-Glucose:NADP+ 1-oxoreductase, EC 1.1.1.119, 1.1.1.47
   NADP + beta-D-Glucose <=> NADPH + H+ + Gluconolactone  (cytosol)
   Genes: 1423732_._4_._peg_._250 or 1423732_._4_._peg_._250

3. ATP:D-ribose 5-phosphotransferase, EC 2.7.1.15
   ATP + D-Ribose <=> ADP + H+ + ribose-5-phosphate  (cytosol)
   Genes: 1423732_._4_._peg_._2612

4. ATP:D-ribose-5-phosphate diphosphotransferase, EC 2.7.6.1
   ATP + ribose-5-phosphate <=> AMP + H+ + PRPP  (cytosol)
   Genes: 1423732_._4_._peg_._2105 or 1423732_._4_._peg_._557

5. D-Ribose 1,5-phosphomutase, EC 5.4.2.2, 5.4.2.7
   Ribose 1-phosphate <=> ribose-5-phosphate  (cytosol)
   Genes: (1423732_._4_._peg_._1320 or 1423732_._4_._peg_._1616) or (1423732_._4_._peg_._1489 or 1423732_._4_._peg_._2670)

6. ATP:2-dehydro-3-deoxy-D-gluconate 6-phosphotransferase, EC 2.7.1.178, 2.7.1.45
   ATP + 2-keto-3-deoxygluconate <=> ADP + H+ + 2-Keto-3-deoxy-6-phosphogluconate  (cytosol)
   Genes: 1423732_._4_._peg_._1789 or 1423732_._4_._peg_._1975

7. 2-dehydro-3-deoxy-D-gluconate-6-phosphate D-glyceraldehyde-3-phosphate-lyase, EC 4.1.2.-, 4.1.2.14
   2-Keto-3-deoxy-6-phosphogluconate <=> Pyruvate + Glyceraldehyde3-phosphate  (cytosol)
   Genes: (1423732_._4_._peg_._1020 or 1423732_._4_._peg_._1074) and 1423732_._4_._peg_._1020

8. sedoheptulose-7-phosphate:D-glyceraldehyde-3-phosphate glyceronetransferase, EC 2.2.1.2
   Glyceraldehyde3-phosphate + Sedoheptulose7-phosphate <=> D-fructose-6-phosphate + D-Erythrose4-phosphate  (cytosol)
   Genes: 1423732_._4_._peg_._1497 or 1423732_._4_._peg_._1562

9. 2-deoxy-D-ribose-5-phosphate acetaldehyde-lyase (D-glyceraldehyde-3-phosphate-forming), EC 4.1.2.4
   deoxyribose-5-phosphate <=> Acetaldehyde + Glyceraldehyde3-phosphate  (cytosol)
   Genes: 1423732_._4_._peg_._1617 or 1423732_._4_._peg_._518

10. ATP:(R)-glycerate 2-phosphotransferase, EC 2.7.1.-, 2.7.1.165, 2.7.1.31
   ATP + Glycerate <=> ADP + H+ + 2-Phospho-D-glycerate  (cytosol)
   Genes: 1423732_._4_._peg_._1713

11. 2-Deoxy-D-ribose 1-phosphate 1,5-phosphomutase, EC 5.4.2.7
   deoxyribose-1-phosphate <=> deoxyribose-5-phosphate  (cytosol)
   Genes: 1423732_._4_._peg_._1320 or 1423732_._4_._peg_._1616

12. Deoxyribokinase, EC 2.7.1.15
   ADP + H+ + deoxyribose-5-phosphate <=> ATP + Thyminose  (cytosol)
   Genes: 1423732_._4_._peg_._2612

13. ATP:D-Gluconate 6-phosphotransferase, EC 2.7.1.12
   ATP + GLCN <=> ADP + H+ + 6-Phospho-D-gluconate  (cytosol)
   Genes: 1423732_._4_._peg_._2896 or 1423732_._4_._peg_._2896

14. 6-Phospho-D-gluconate:NADP+ 2-oxidoreductase (decarboxylating), EC 1.1.1.351, 1.1.1.44
   NADP + 6-Phospho-D-gluconate => NADPH + CO2 + D-Ribulose5-phosphate  (cytosol)
   Genes: 1423732_._4_._peg_._2389 or 1423732_._4_._peg_._2895

15. D-Ribulose-5-phosphate 3-epimerase, EC 5.1.3.1
   D-Ribulose5-phosphate <=> D-Xylulose5-phosphate  (cytosol)
   Genes: 1423732_._4_._peg_._920 or 1423732_._4_._peg_._1901

16. D-Xylulose 5-phosphate D-glyceraldehyde-3-phosphate-lyase (adding phosphate; acetyl-phosphate-forming), EC 4.1.2.22, 4.1.2.9
   Phosphate + D-Xylulose5-phosphate => H2O + Glyceraldehyde3-phosphate + Acetylphosphate  (cytosol)
   Genes: 1423732_._4_._peg_._2841

17. beta-D-Glucose-6-phosphate:NADP+ 1-oxoreductase, EC 1.1.1.49
   NADP + beta-D-Glucose 6-phosphate <=> NADPH + H+ + 6-phospho-D-glucono-1-5-lactone  (cytosol)
   Genes: 1423732_._4_._peg_._444

18. 6-Phospho-D-glucono-1,5-lactone lactonohydrolase, EC 3.1.1.31
   H2O + 6-phospho-D-glucono-1-5-lactone => H+ + 6-Phospho-D-gluconate  (cytosol)
   Genes: 1423732_._4_._peg_._2763

Subsystem: Pentose phosphate pathway